One subsystem of AGORA2 Helicobacter pylori F30, a genome-scale metabolic model of Helicobacter pylori F30, version 2.01: 11 reactions and 10 genes.
Reactions are grouped by the subsystem they have in other AGORA2 strains.

reaction | equation | compartment | EC | gene rule | PMID
acyl-carrier protein synthase | apoprotein + Coenzyme A → acyl carrier protein + proton + adenosine 3,5-bismonophosphate(4-) | cytoplasm | 2.7.8.7 | HPF30_RS02790 | -
3-methyl-2-oxobutanoate hydroxymethyltransferase | 3-methyl-2-oxobutanoate + Water + 5,10-Methylenetetrahydrofolate → 2-Dehydropantoate + 5,6,7,8-Tetrahydrofolate | cytoplasm | 2.1.2.11 | 866345.4.956.peg | -
2 dehydropantoate 2 reductase | 2-Dehydropantoate + proton + Nicotinamide adenine dinucleotide phosphate - reduced ⇌ Nicotinamide adenine dinucleotide phosphate + (R)-Pantoate | cytoplasm | 1.1.1.169 | WP_014535226.1 or HPF30_RS05010 | -
pantothenate synthase | beta-alanine + ATP + (R)-Pantoate → AMP + proton + (R)-Pantothenate + Diphosphate | cytoplasm | 6.3.2.1 | 866345.4.6.peg | -
Pantothenate Kinase | ATP + (R)-Pantothenate → D-4-Phosphopantothenate + ADP + proton | cytoplasm | 2.7.1.33 | 866345.4.496_9.peg | -
Phosphopantothenate-Cysteine Ligase | D-4-Phosphopantothenate + ATP + L-cysteine → N-((R)-4-Phosphopantothenoyl)-L-cysteine + AMP + proton + Diphosphate | cytoplasm | 6.3.2.-, 6.3.2.5 | HPF30_RS02620 | -
Phosphopantothenoylcysteine Decarboxylase | N-((R)-4-Phosphopantothenoyl)-L-cysteine + proton → Carbon dioxide + Pantetheine 4-phosphate | cytoplasm | 4.1.1.36 | 866345.4.516.peg | -
Phosphopantetheine Adenylyltransferase (Ec 2.7.7.3) | ATP + proton + Pantetheine 4-phosphate → Dephospho-CoA + Diphosphate | cytoplasm | - | 866345.4.1431_15.peg | -
Dephospho Coenzyme A Kinase | ATP + Dephospho-CoA → ADP + Coenzyme A + proton | cytoplasm | 2.7.1.24 | 866345.4.526_12.peg | -
ATP:Pantothenate 4-Phosphotransferase | ATP + pantetheine ⇌ ADP + proton + Pantetheine 4-phosphate | cytoplasm | 2.7.1.33 | 866345.4.496_9.peg | -
(R)-4-Phosphopantothenate:L-Cysteine Ligase Ec:6.3.2.5 | D-4-Phosphopantothenate + CTP + L-cysteine → N-((R)-4-Phosphopantothenoyl)-L-cysteine + CMP + proton + Diphosphate | cytoplasm | 6.3.2.5 | 866345.4.516.peg | -

Subsystem: CoA synthesis